Cardiolipin Biosynthesis CL(18:2(9Z,12Z)/20:2(11Z,14Z)/18:2(9Z,12Z)/22:5(4Z,7Z,10Z,13Z,16Z)) (SMP0657915)

Organism: Rattus norvegicus
Category: Metabolite Pathway / Metabolic

Description
Cardiolipin (CL) is an important component of the inner mitochondrial membrane where it constitutes about 20% of the total lipid composition. It is essential for the optimal function of numerous enzymes that are involved in mitochondrial energy metabolism (Wikipedia). Cardiolipin biosynthesis occurs mainly in the mitochondria, but there also exists an alternative synthesis route for CDP-diacylglycerol that takes place in the endoplasmic reticulum. This second route may supplement this pathway. All membrane-localized enzymes are coloured dark green in the image. First, dihydroxyacetone phosphate (or glycerone phosphate) from glycolysis is used by the cytosolic enzyme glycerol-3-phosphate dehydrogenase [NAD(+)] to synthesize sn-glycerol 3-phosphate. Second, the mitochondrial outer membrane enzyme glycerol-3-phosphate acyltransferase esterifies an acyl-group to the sn-1 position of sn-glycerol 3-phosphate to form 1-acyl-sn-glycerol 3-phosphate (lysophosphatidic acid or LPA). Third, the enzyme 1-acyl-sn-glycerol-3-phosphate acyltransferase converts LPA into phosphatidic acid (PA or 1,2-diacyl-sn-glycerol 3-phosphate) by esterifying an acyl-group to the sn-2 position of the glycerol backbone. PA is then transferred to the inner mitochondrial membrane to continue cardiolipin synthesis. Fourth, magnesium-dependent phosphatidate cytidylyltransferase catalyzes the conversion of PA into CDP-diacylglycerol. Fifth, CDP-diacylglycerol--glycerol-3-phosphate 3-phosphatidyltransferase synthesizes phosphatidylglycerophosphate (PGP). Sixth, phosphatidylglycerophosphatase and protein-tyrosine phosphatase dephosphorylates PGP to form phosphatidylglycerol (PG). Last, cardiolipin synthase catalyzes the synthesis of cardiolipin by transferring a phosphatidyl group from a second CDP-diacylglycerol to PG. It requires a divalent metal cation cofactor.

References
PMID 15057822, PMID 22673903, PMID 15489334, PMID 15632090